Pathway: Valine, leucine and isoleucine degradation - Salinibacter ruber M8
KEGG pathway srm00280
Organism: Salinibacter ruber M8 (Prokaryotes > Bacteria > Rhodothermota > Salinibacter)
Genes are placed on KEGG's reference pathway by orthology. The organism may not use every step.
Class: Metabolism > Amino acid metabolism

## Reactions
  L-Leucine <=> 4-Methyl-2-oxopentanoate. L-Leucine + 2-Oxoglutarate <=> 4-Methyl-2-oxopentanoate + L-Glutamate (R01090, EC 2.6.1.42). Catalysed by branched-chain amino acid aminotransferase: ilvE (SRM_02543).
  4-Methyl-2-oxopentanoate + Thiamin diphosphate => 3-Methyl-1-hydroxybutyl-ThPP. 4-Methyl-2-oxopentanoate + Thiamin diphosphate <=> 3-Methyl-1-hydroxybutyl-ThPP + CO2 (R07601, EC 1.2.4.4). Catalysed by 2-oxoisovalerate dehydrogenase E1 component: acoA_pdhA (SRM_00667), bkdA2 (SRM_02182).
  3-Methyl-1-hydroxybutyl-ThPP + Enzyme N6-(lipoyl)lysine <=> [Dihydrolipoyllysine-residue (2-methylpropanoyl)transferase] S-(3-methylbutanoyl)dihydrolipoyllysine + Thiamin diphosphate (R07602, EC 1.2.4.4). Catalysed by 2-oxoisovalerate dehydrogenase E1 component: acoA_pdhA, bkdA2.
  Enzyme N6-(dihydrolipoyl)lysine => Enzyme N6-(lipoyl)lysine. Enzyme N6-(dihydrolipoyl)lysine + NAD+ <=> Enzyme N6-(lipoyl)lysine + NADH + H+ (R07618, EC 1.8.1.4). Catalysed by dihydrolipoyl dehydrogenase: pdhD (SRM_01803).
  (S)-3-Hydroxy-3-methylglutaryl-CoA => Acetoacetate. (S)-3-Hydroxy-3-methylglutaryl-CoA <=> Acetyl-CoA + Acetoacetate (R01360, EC 4.1.3.4). Catalysed by hydroxymethylglutaryl-CoA lyase: mvaB (SRM_01435).
  Propanoyl-CoA => (S)-Methylmalonyl-CoA. ATP + Propanoyl-CoA + HCO3- <=> ADP + Orthophosphate + (S)-Methylmalonyl-CoA (R01859, EC 6.4.1.3). Catalysed by propionyl-CoA carboxylase beta subunit: pccB (SRM_02473).
  (R)-Methylmalonyl-CoA <=> Succinyl-CoA (R00833, EC 5.4.99.2). Catalysed by methylmalonyl-CoA mutase: mutA (SRM_02003), mutB (SRM_02004).
  3-Methyl-2-oxobutanoic acid + Thiamin diphosphate => 2-Methyl-1-hydroxypropyl-ThPP. 3-Methyl-2-oxobutanoic acid + Thiamin diphosphate <=> 2-Methyl-1-hydroxypropyl-ThPP + CO2 (R07599, EC 1.2.4.4). Catalysed by 2-oxoisovalerate dehydrogenase E1 component: acoA_pdhA, bkdA2.
  2-Methyl-1-hydroxypropyl-ThPP + Enzyme N6-(lipoyl)lysine <=> [Dihydrolipoyllysine-residue (2-methylpropanoyl)transferase] S-(2-methylpropanoyl)dihydrolipoyllysine + Thiamin diphosphate (R07600, EC 1.2.4.4). Catalysed by 2-oxoisovalerate dehydrogenase E1 component: acoA_pdhA, bkdA2.
  (S)-3-Methyl-2-oxopentanoic acid + Thiamin diphosphate => 2-Methyl-1-hydroxybutyl-ThPP. (S)-3-Methyl-2-oxopentanoic acid + Thiamin diphosphate <=> 2-Methyl-1-hydroxybutyl-ThPP + CO2 (R07603, EC 1.2.4.4). Catalysed by 2-oxoisovalerate dehydrogenase E1 component: acoA_pdhA, bkdA2.
  Enzyme N6-(lipoyl)lysine + 2-Methyl-1-hydroxybutyl-ThPP => [Dihydrolipoyllysine-residue (2-methylpropanoyl)transferase] S-(2-methylbutanoyl)dihydrolipoyllysine + Thiamin diphosphate. 2-Methyl-1-hydroxybutyl-ThPP + Enzyme N6-(lipoyl)lysine <=> [Dihydrolipoyllysine-residue (2-methylpropanoyl)transferase] S-(2-methylbutanoyl)dihydrolipoyllysine + Thiamin diphosphate (R07604, EC 1.2.4.4). Catalysed by 2-oxoisovalerate dehydrogenase E1 component: acoA_pdhA, bkdA2.
  2-Methylbut-2-enoyl-CoA => (2S,3S)-3-Hydroxy-2-methylbutanoyl-CoA. (2S,3S)-3-Hydroxy-2-methylbutanoyl-CoA <=> 2-Methylbut-2-enoyl-CoA + H2O (R04204, EC 4.2.1.17). Catalysed by 3-hydroxyacyl-CoA dehydrogenase / enoyl-CoA hydratase / 3-hydroxybutyryl-CoA epimerase: fadJ (SRM_01651).
  (2S,3S)-3-Hydroxy-2-methylbutanoyl-CoA <=> 2-Methylacetoacetyl-CoA. (2S,3S)-3-Hydroxy-2-methylbutanoyl-CoA + NAD+ <=> 2-Methylacetoacetyl-CoA + NADH + H+ (R04203, EC 1.1.1.35). Catalysed by 3-hydroxyacyl-CoA dehydrogenase / enoyl-CoA hydratase / 3-hydroxybutyryl-CoA epimerase: fadJ.
  2-Methylacetoacetyl-CoA => Propanoyl-CoA + Acetyl-CoA. Propanoyl-CoA + Acetyl-CoA <=> CoA + 2-Methylacetoacetyl-CoA (R00927, EC 2.3.1.16). Catalysed by acetyl-CoA acyltransferase: thlA (SRM_01399), fadA (SRM_01652).
  Acetyl-CoA <=> Acetoacetyl-CoA. 2 Acetyl-CoA <=> CoA + Acetoacetyl-CoA (R00238, EC 2.3.1.16, 2.3.1.9). Catalysed by acetyl-CoA C-acetyltransferase: atoB (SRM_01745); acetyl-CoA acyltransferase: thlA, fadA.
  2-Methylprop-2-enoyl-CoA => (S)-3-Hydroxyisobutyryl-CoA. 2-Methylprop-2-enoyl-CoA + H2O <=> (S)-3-Hydroxyisobutyryl-CoA (R04224, EC 4.2.1.17). Catalysed by 3-hydroxyacyl-CoA dehydrogenase / enoyl-CoA hydratase / 3-hydroxybutyryl-CoA epimerase: fadJ.
  (S)-Methylmalonate semialdehyde => Methylmalonate. (S)-Methylmalonate semialdehyde + NAD+ + H2O <=> Methylmalonate + NADH + H+ (R03869, EC 1.2.1.3). Catalysed by aldehyde dehydrogenase (NAD+): SRM_01418, aldH (SRM_01649).
  3-Methylcrotonyl-CoA <=> 3-Hydroxyisovaleryl-CoA. 3-Hydroxyisovaleryl-CoA <=> 3-Methylcrotonyl-CoA + H2O (R04137, EC 4.2.1.17). Catalysed by 3-hydroxyacyl-CoA dehydrogenase / enoyl-CoA hydratase / 3-hydroxybutyryl-CoA epimerase: fadJ.
  L-Valine <=> 3-Methyl-2-oxobutanoic acid. L-Valine + 2-Oxoglutarate <=> 3-Methyl-2-oxobutanoic acid + L-Glutamate (R01214, EC 2.6.1.42). Catalysed by branched-chain amino acid aminotransferase: ilvE.
  L-Isoleucine <=> (S)-3-Methyl-2-oxopentanoic acid. L-Isoleucine + 2-Oxoglutarate <=> (S)-3-Methyl-2-oxopentanoic acid + L-Glutamate (R02199, EC 2.6.1.42). Catalysed by branched-chain amino acid aminotransferase: ilvE.
